Cardiolipin Biosynthesis CL(i-12:0/a-13:0/i-19:0/i-16:0)[rac] (SMP0408449)

Organism: Mus musculus
Category: Metabolite Pathway / Metabolic

Description
Cardiolipin (CL) is an important component of the inner mitochondrial membrane where it constitutes about 20% of the total lipid composition. It is essential for the optimal function of numerous enzymes that are involved in mitochondrial energy metabolism (Wikipedia). Cardiolipin biosynthesis occurs mainly in the mitochondria, but there also exists an alternative synthesis route for CDP-diacylglycerol that takes place in the endoplasmic reticulum. This second route may supplement this pathway. All membrane-localized enzymes are coloured dark green in the image. First, dihydroxyacetone phosphate (or glycerone phosphate) from glycolysis is used by the cytosolic enzyme glycerol-3-phosphate dehydrogenase [NAD(+)] to synthesize sn-glycerol 3-phosphate. Second, the mitochondrial outer membrane enzyme glycerol-3-phosphate acyltransferase esterifies an acyl-group to the sn-1 position of sn-glycerol 3-phosphate to form 1-acyl-sn-glycerol 3-phosphate (lysophosphatidic acid or LPA). Third, the enzyme 1-acyl-sn-glycerol-3-phosphate acyltransferase converts LPA into phosphatidic acid (PA or 1,2-diacyl-sn-glycerol 3-phosphate) by esterifying an acyl-group to the sn-2 position of the glycerol backbone. PA is then transferred to the inner mitochondrial membrane to continue cardiolipin synthesis. Fourth, magnesium-dependent phosphatidate cytidylyltransferase catalyzes the conversion of PA into CDP-diacylglycerol. Fifth, CDP-diacylglycerol--glycerol-3-phosphate 3-phosphatidyltransferase synthesizes phosphatidylglycerophosphate (PGP). Sixth, phosphatidylglycerophosphatase and protein-tyrosine phosphatase dephosphorylates PGP to form phosphatidylglycerol (PG). Last, cardiolipin synthase catalyzes the synthesis of cardiolipin by transferring a phosphatidyl group from a second CDP-diacylglycerol to PG. It requires a divalent metal cation cofactor.

Proteins
Glycerol-3-phosphate dehydrogenase [NAD(+)], cytoplasmic (Gpd1, P13707); Glycerol-3-phosphate dehydrogenase [NAD(+)], cytoplasmic (Gpd1, Q5DTS5); 1-Acyl-sn-glycerol-3-phosphate acyltransferase epsilon (Agpat5, Q9D1E8); 1-acyl-sn-glycerol-3-phosphate acyltransferase epsilon (Agpat5, Q8CGN6); Phosphatidate cytidylyltransferase 2 (Cds2, Q99L43); Phosphatidate cytidylyltransferase 2 (Cds2, Q6NSU1); CDP-diacylglycerol--glycerol-3-phosphate 3-phosphatidyltransferase, mitochondrial (Pgs1, Q8BHF7); CDP-diacylglycerol--glycerol-3-phosphate 3-phosphatidyltransferase, mitochondrial (Pgs1, Q8R4R7); Phosphatidylglycerophosphatase and protein-tyrosine phosphatase 1 (Ptpmt1, Q66GT5); Phosphatidylglycerophosphatase and protein-tyrosine phosphatase 1 (Ptpmt1, Q9D622); Glycerol-3-phosphate acyltransferase; Cardiolipin synthase

Genes in the diagram
Gpam, Crls1

Metabolites
Anteisotridecanoyl-CoA; CDP-DG(i-12:0/a-13:0); CDP-DG(i-19:0/i-16:0); Coenzyme A; Cytidine monophosphate; Cytidine triphosphate; Dihydroxyacetone phosphate; Glycerol 3-phosphate; Hydrogen Ion; Isododecanoyl-CoA; LysoPA(i-12:0/0:0); NAD; NADH; PA(i-12:0/a-13:0); PG(16:0/16:0); PGP(i-12:0/a-13:0); Phosphate; Pyrophosphate; Water

Reactions among these elements
1. Dihydroxyacetone phosphate + NADH => Glycerol 3-phosphate + NAD; catalyst: Glycerol-3-phosphate dehydrogenase [NAD(+)], cytoplasmic (Gpd1)
2. Isododecanoyl-CoA + Glycerol 3-phosphate => Coenzyme A + LysoPA(i-12:0/0:0); catalyst: Glycerol-3-phosphate acyltransferase
3. LysoPA(i-12:0/0:0) + Anteisotridecanoyl-CoA => PA(i-12:0/a-13:0) + Coenzyme A; catalyst: 1-Acyl-sn-glycerol-3-phosphate acyltransferase epsilon
4. Cytidine triphosphate + PA(i-12:0/a-13:0) => Pyrophosphate + CDP-DG(i-12:0/a-13:0); catalyst: Phosphatidate cytidylyltransferase 2
5. CDP-DG(i-12:0/a-13:0) + Glycerol 3-phosphate => PGP(i-12:0/a-13:0) + Cytidine monophosphate; catalyst: CDP-diacylglycerol--glycerol-3-phosphate 3-phosphatidyltransferase, mitochondrial

References
PMID 3027100, PMID 3755721, PMID 3015943, PMID 1721057, PMID 16682971, PMID 16141072